Cardiolipin Biosynthesis CL(a-13:0/a-15:0/i-12:0/i-19:0)[rac] (SMP0412281)

Organism: Mus musculus
Category: Metabolite Pathway / Metabolic

Reactions among these elements:
1. Dihydroxyacetone phosphate + NADH => Glycerol 3-phosphate + NAD; catalyst: Glycerol-3-phosphate dehydrogenase [NAD(+)], cytoplasmic (Gpd1)
2. Anteisotridecanoyl-CoA + Glycerol 3-phosphate => Coenzyme A + LysoPA(a-13:0/0:0); catalyst: Glycerol-3-phosphate acyltransferase
3. LysoPA(a-13:0/0:0) + Anteisopentadecanoyl-CoA => PA(a-13:0/a-15:0) + Coenzyme A; catalyst: 1-Acyl-sn-glycerol-3-phosphate acyltransferase epsilon
4. Cytidine triphosphate + PA(a-13:0/a-15:0) => Pyrophosphate + CDP-DG(a-13:0/a-15:0); catalyst: Phosphatidate cytidylyltransferase 2
5. CDP-DG(a-13:0/a-15:0) + Glycerol 3-phosphate => PGP(a-13:0/a-15:0) + Cytidine monophosphate; catalyst: CDP-diacylglycerol--glycerol-3-phosphate 3-phosphatidyltransferase, mitochondrial

Proteins:
Glycerol-3-phosphate dehydrogenase [NAD(+)], cytoplasmic (Gpd1, P13707); Glycerol-3-phosphate dehydrogenase [NAD(+)], cytoplasmic (Gpd1, Q5DTS5); 1-Acyl-sn-glycerol-3-phosphate acyltransferase epsilon (Agpat5, Q9D1E8); 1-acyl-sn-glycerol-3-phosphate acyltransferase epsilon (Agpat5, Q8CGN6); Phosphatidate cytidylyltransferase 2 (Cds2, Q99L43); Phosphatidate cytidylyltransferase 2 (Cds2, Q6NSU1); CDP-diacylglycerol--glycerol-3-phosphate 3-phosphatidyltransferase, mitochondrial (Pgs1, Q8BHF7); CDP-diacylglycerol--glycerol-3-phosphate 3-phosphatidyltransferase, mitochondrial (Pgs1, Q8R4R7); Phosphatidylglycerophosphatase and protein-tyrosine phosphatase 1 (Ptpmt1, Q66GT5); Phosphatidylglycerophosphatase and protein-tyrosine phosphatase 1 (Ptpmt1, Q9D622); Glycerol-3-phosphate acyltransferase; Cardiolipin synthase

Genes in the diagram:
Gpam, Crls1

Metabolites:
Anteisopentadecanoyl-CoA; Anteisotridecanoyl-CoA; CDP-DG(a-13:0/a-15:0); CDP-DG(i-12:0/i-19:0); Coenzyme A; Cytidine monophosphate; Cytidine triphosphate; Dihydroxyacetone phosphate; Glycerol 3-phosphate; Hydrogen Ion; LysoPA(a-13:0/0:0); NAD; NADH; PA(a-13:0/a-15:0); PG(16:0/16:0); PGP(a-13:0/a-15:0); Phosphate; Pyrophosphate; Water

Description:
Cardiolipin (CL) is an important component of the inner mitochondrial membrane where it constitutes about 20% of the total lipid composition. It is essential for the optimal function of numerous enzymes that are involved in mitochondrial energy metabolism (Wikipedia). Cardiolipin biosynthesis occurs mainly in the mitochondria, but there also exists an alternative synthesis route for CDP-diacylglycerol that takes place in the endoplasmic reticulum. This second route may supplement this pathway. All membrane-localized enzymes are coloured dark green in the image. First, dihydroxyacetone phosphate (or glycerone phosphate) from glycolysis is used by the cytosolic enzyme glycerol-3-phosphate dehydrogenase [NAD(+)] to synthesize sn-glycerol 3-phosphate. Second, the mitochondrial outer membrane enzyme glycerol-3-phosphate acyltransferase esterifies an acyl-group to the sn-1 position of sn-glycerol 3-phosphate to form 1-acyl-sn-glycerol 3-phosphate (lysophosphatidic acid or LPA). Third, the enzyme 1-acyl-sn-glycerol-3-phosphate acyltransferase converts LPA into phosphatidic acid (PA or 1,2-diacyl-sn-glycerol 3-phosphate) by esterifying an acyl-group to the sn-2 position of the glycerol backbone. PA is then transferred to the inner mitochondrial membrane to continue cardiolipin synthesis. Fourth, magnesium-dependent phosphatidate cytidylyltransferase catalyzes the conversion of PA into CDP-diacylglycerol. Fifth, CDP-diacylglycerol--glycerol-3-phosphate 3-phosphatidyltransferase synthesizes phosphatidylglycerophosphate (PGP). Sixth, phosphatidylglycerophosphatase and protein-tyrosine phosphatase dephosphorylates PGP to form phosphatidylglycerol (PG). Last, cardiolipin synthase catalyzes the synthesis of cardiolipin by transferring a phosphatidyl group from a second CDP-diacylglycerol to PG. It requires a divalent metal cation cofactor.

References:
PMID 3027100, PMID 3755721, PMID 3015943, PMID 1721057, PMID 16682971, PMID 16141072